AGORA2 Staphylococcus aureus subsp aureus CM05: Pyrimidine catabolism
Organism: Staphylococcus aureus subsp aureus CM05
10 reactions and 4 genes.

1. DCMP Deaminase (DCMPDA), EC 3.5.4.12
   dCMP + H2O + H+ ⇌ dUMP + Ammonium  (cytosol)
   Genes: HMPREF1384_RS07810

2. 5-Nucleotidase (dUMP) (NTD1), EC 3.1.3.5, 3.1.3.89
   dUMP + H2O → Deoxyuridine + phosphate  (cytosol)
   Genes: HMPREF1384_RS08625

3. 5-Nucleotidase (UMP) (NTD2), EC 3.1.3.5
   H2O + UMP → phosphate + Uridine  (cytosol)
   Genes: HMPREF1384_RS08625

4. Pyrimidine-Nucleoside Phosphorylase (Uracil) (PYNP2r), EC 2.4.2.2, 2.4.2.3
   phosphate + Uridine ⇌ alpha-D-Ribose 1-phosphate + uracil  (cytosol)
   Genes: HMPREF1384_RS11735

5. pyrimidine nucleoside phosphorylase cytosine (PYNP1r), EC 2.4.2.2
   cytosine + alpha-D-Ribose 1-phosphate ⇌ Cytidine + phosphate  (cytosol)
   Genes: HMPREF1384_RS11735

6. Cytidine Deaminase (CYTD), EC 3.5.4.5
   Cytidine + H2O + H+ → Ammonium + Uridine  (cytosol)
   Genes: HMPREF1384_RS07910

7. 5-Nucleotidase (dCMP) (NTD3), EC 3.1.3.5, 3.1.3.89
   dCMP + H2O → Deoxycytidine + phosphate  (cytosol)
   Genes: HMPREF1384_RS08625

8. Deoxycytidine Deaminase (DCYTD), EC 3.5.4.5
   Deoxycytidine + H2O + H+ → Deoxyuridine + Ammonium  (cytosol)
   Genes: HMPREF1384_RS07910

9. 5-Nucleotidase (CMP) (NTD4), EC 3.1.3.5, 3.1.3.91
   CMP + H2O → Cytidine + phosphate  (cytosol)
   Genes: HMPREF1384_RS08625

10. 5-Nucleotidase (dTMP) (NTD5), EC 3.1.3.35, 3.1.3.5, 3.1.3.89
   dTMP + H2O → phosphate + Thymidine  (cytosol)
   Genes: HMPREF1384_RS08625

Genes: HMPREF1384_RS07910, HMPREF1384_RS07810, HMPREF1384_RS08625, HMPREF1384_RS11735